One subsystem of KBase model GCF_000024185.1, a genome-scale metabolic model of Methanobrevibacter ruminantium M1: 3 reactions and 4 genes.
The model file names no subsystems; reactions are grouped by the subsystem or pathway that their identifiers have in BiGG, VMH, KEGG or MetaCyc, so a group may be only a fragment of its pathway.

1. 2-phenylacetamide amidohydrolase, EC 3.5.1.4
   H2O + H+ + 2-Phenylacetamide <=> NH3 + PACT  (cytosol)
   Genes: MRU_RS03085

2. (S)-3-hydroxyacyl-CoA:NAD+ oxidoreductase, EC 1.1.1.157, 1.1.1.35
   NAD + 4 H+ + (3S)-3-Hydroxyadipyl-CoA <=> NADH + 3-Oxoadipyl-CoA  (cytosol)
   Genes: MRU_RS04985

3. L-Phenylalanine:2-oxoglutarate aminotransferase, EC 2.6.1.1, 2.6.1.5, 2.6.1.57
   2-Oxoglutarate + L-Phenylalanine <=> L-Glutamate + Phenylpyruvate  (cytosol)
   Genes: hisC [MRU_RS02305] and MRU_RS02570

Subsystem: Phenylalanine metabolism